Phenylpropanoid biosynthesis in Campylobacter coli H56
Subsystem of AGORA2 Campylobacter coli H56, a genome-scale metabolic model of Campylobacter coli H56, version 2.01. It holds 4 reactions and 2 genes.

1. Coniferyl aldehyde:NADP oxidoreductase
   Coniferaldehyde + H2O + NADP+ <-> Ferulate + 2 H+ + NADPH  (cytosol)
   Genes: CCO96_RS05225 or WP_002776103.1

2. Coniferyl aldehyde:NAD oxidoreductase
   Coniferaldehyde + H2O + NAD+ <-> Ferulate + 2 H+ + NADH  (cytosol)
   Genes: CCO96_RS05225 or WP_002776103.1

3. sinapoyl aldehyde:NADP oxidoreductase
   H2O + NADP+ + Sinapaldehyde <-> 2 H+ + NADPH + Sinapate  (cytosol)
   Genes: CCO96_RS05225 or WP_002776103.1

4. sinapoyl aldehyde:NAD oxidoreductase
   H2O + NAD+ + Sinapaldehyde <-> 2 H+ + NADH + Sinapate  (cytosol)
   Genes: WP_002776103.1 or CCO96_RS05225